Peptidoglycan biosynthesis in Clostridioides difficile CF5
Subsystem of 699036.5 (emmamglass/PATHGENN), a genome-scale metabolic model of Clostridioides difficile CF5. It holds 8 reactions and 10 genes.
The model file names no subsystems; reactions are grouped by the subsystem or pathway that their identifiers have in BiGG, VMH, KEGG or MetaCyc, so a group may be only a fragment of its pathway.
Identifiers like cdf:CD630_26550 are KEGG genes, often of other species, which seem to stand in for this genome's matching genes.

1. Udp-N-Acetylmuramoyl-L-Alanyl-D-Glutamyl-L-Lysine:Alanyl-D-Alanine Ligase (Adp-Forming), EC 6.3.2.10
   UDP-N-acetylmuramoyl-L-alanyl-D-glutamyl-L-lysine + ATP + Ala-Ala <-> UDP-N-acetylmuramoyl-L-alanyl-D-glutamyl-L-lysyl-D-alanyl-D-alanine + ADP + Phosphate + H+  (cytosol)
   Genes: cdf:CD630_26550 or halk:CUU95_12670 or thu:AC731_011185 or dsf:UWK_01734

2. Undecaprenyl-diphosphate phosphohydrolase, EC 3.6.1.27
   Bactoprenyl diphosphate + H2O -> Phosphate + 2 H+ + Undecaprenylphosphate  (cytosol)
   Genes: cdf:CD630_13320 or pdc:CDIF630_03270 or cari:FNU76_10650

3. Udpmurac(Oyl-L-Ala-D-Gamma-Glu-L-Lys-D-Ala-D-Ala):Undecaprenyl-Phosphate Phospho-N-Acetylmuramoyl-Pentapeptide-Transferase, EC 2.7.8.13
   Undecaprenylphosphate + UDPMurAc(oyl-L-Ala-D-gamma-Glu-L-Lys-D-Ala-D-Ala) <-> MurAc(oyl-L-Ala-D-gamma-Glu-L-Lys-D-Ala-D-Ala)-diphospho- undecaprenol + UMP  (cytosol)
   Genes: pdc:CDIF630_02908

4. Udp-N-Acetylmuramoyl-L-Alanyl-Gamma-D-Glutamyl-Meso-2,6-Diaminopimeloyl-D-Alanyl-D-Alanine:Undecaprenyl-Phosphate Phospho-N-Acetylmuramoyl-Pentapeptide-Transferase, EC 2.7.8.13
   Undecaprenylphosphate + UDP-N-acetylmuramoyl-L-alanyl-D-glutamyl-6-carboxy-L-lysyl-D-alanyl- D-alanine <-> Undecaprenyl-diphospho-N-acetylmuramoyl-L-alanyl-D-glutamyl-meso-2-6-diaminopimeloyl-D-alanyl-D-alanine + UMP  (cytosol)
   Genes: pdc:CDIF630_02908

5. Udp-N-Acetyl-D-Glucosamine:Undecaprenyl-Diphospho-N-Acetylmuramoyl-L-Alanyl-Gamma-D-Glutamyl-Meso-2,6-Diaminopimeloyl-D-Alanyl-D-Alanine 4-Beta-N-Acetylglucosaminlytransferase, EC 2.4.1.227
   Undecaprenyl-diphospho-N-acetylmuramoyl-L-alanyl-D-glutamyl-meso-2-6-diaminopimeloyl-D-alanyl-D-alanine + UDP-N-acetylglucosamine <-> Undecaprenyl-diphospho-N-acetylmuramoyl--N-acetylglucosamine-L-ala-D-glu-meso-2-6-diaminopimeloyl-D-ala-D-ala + UDP  (cytosol)
   Genes: pdc:CDIF630_02905 or lxy:O159_16300

6. Udp-N-Acetyl-D-Glucosamine:N-Acetyl-Alpha-D-Muramyl(Oyl-L-Ala-Gamma-D-Glu-L-Lys-D-Ala-D-Ala)-Diphosphoundecaprenol 4-Beta-N-Acetylglucosaminlytransferase, EC 2.4.1.227
   UDP-N-acetylglucosamine + MurAc(oyl-L-Ala-D-gamma-Glu-L-Lys-D-Ala-D-Ala)-diphospho- undecaprenol <-> Undecaprenyl-diphospho-N-acetylmuramoyl-(N-acetylglucosamine)-L-alanyl-gamma-D-glutamyl-L-lysyl-D-alanyl-D-alanine + UDP  (cytosol)
   Genes: pdc:CDIF630_02905 or lxy:O159_16300

7. UDP-N-acetylmuramoyl-L-alanyl-D-glutamate:L-lysine ligase, EC 6.3.2.7
   ATP + L-Lysine + UDP-N-acetylmuramoyl-L-alanyl-D-glutamate -> UDP-N-acetylmuramoyl-L-alanyl-gamma-D-glutamyl-L-lysine + ADP + Phosphate + H+  (cytosol)

8. UDP-N-acetylmuramoyl-L-alanyl-D-glutamyl-L-lysine:alanyl-D-alanine, EC 6.3.2.10
   UDP-N-acetylmuramoyl-L-alanyl-gamma-D-glutamyl-L-lysine + ATP + Ala-Ala -> UDPMurAc(oyl-L-Ala-D-gamma-Glu-L-Lys-D-Ala-D-Ala) + ADP + Phosphate + H+  (cytosol)